SRR9222033.asm1 (Gibbons-Lab/2021_microbiome_course_data): Reactions with no subsystem
Organism: an organism or community that the file does not name
43 reactions and 33 genes.

1. Aryl alcohol dehydrogenase (AALDH)
   NADH + Phenylacetaldehyde ⇌ NAD+ + Phenylethyl alcohol  (cytosol)

2. Phosphomethylpyrimidine synthase (AHMMPS2)
   5-amino-1-(5-phospho-D-ribosyl)imidazole + S-Adenosyl-L-methionine → 4-Amino-2-methyl-5-phosphomethylpyrimidine + Carbon monoxide + 5'-Deoxyadenosine + Formate + H+ + L-Methionine  (cytosol)
   Genes: k141_192_5

3. 4-amino-5-hydroxymethyl-2-methylpyrimidine 5-phosphotransferase (ATP) (AHMMPDPT)
   4-Amino-2-methyl-5-phosphomethylpyrimidine + ATP → 2-Methyl-4-amino-5-hydroxymethylpyrimidine diphosphate + ADP + H+  (cytosol)

4. Biomass reaction (Growth)
   0.000223 10-Formyltetrahydrofolate + 0.513689 L-Alanine + 0.000223 S-Adenosyl-L-methionine + 0.295792 L-Arginine + 0.241055 L-Asparagine + 0.241055 L-Aspartate + 54.1248 ATP + 0.005205 Calcium + 0.005205 Chloride + 0.000576 CoA + 0.0001 Co2+ + 0.133508 CTP + 0.000709 Copper + 0.09158 L-Cysteine + 0.026166 DATP + 0.027017 DCTP + 0.027017 DGTP + 0.026166 DTTP + 0.000223 FAD + 0.006715 Fe2+ + 0.007808 Iron (Fe3+) + 0.26316 L-Glutamine + 0.26316 L-Glutamate + 0.612638 Glycine + 0.215096 GTP + 48.6015 H2O + 0.094738 L-Histidine + 0.290529 L-Isoleucine + 0.195193 Potassium + 0.450531 L-Leucine + 0.343161 L-Lysine + 0.153686 L-Methionine + 0.008675 Magnesium + 0.000223 5,10-Methylenetetrahydrofolate + 0.000691 Manganese + 0.0001 Menaquinol 8 + 0.001831 NAD+ + 0.000447 NADP+ + 0.185265 L-Phenylalanine + 0.221055 L-Proline + 0.000223 Pyridoxal 5'-phosphate + 0.000223 Riboflavin C17H20N4O6 + 0.215792 L-Serine + 0.004338 Sulfate + 0.000223 5,6,7,8-Tetrahydrofolate + 0.000223 Thiamine diphosphate + 0.253687 L-Threonine + 0.056843 L-Tryptophan + 0.137896 L-Tyrosine + 0.1 Undecaprenyl-diphospho-N-acetylmuramoyl-(N-acetylglucosamine)-L-ala-D-glu-meso-2,6-diaminopimeloyl-D-ala-D-ala + 0.144104 UTP + 0.423162 L-Valine + 0.000341 Zinc → 53.95 ADP + 53.95 H+ + 53.9457 Phosphate + 0.773903 Diphosphate  (cytosol)

5. AMP deaminase (AMPD2)
   AMP + H2O → IMP + Ammonia  (cytosol)
   Genes: k141_14_1

6. Anthranilate synthase (NH3) (ANSN)
   Chorismate + Ammonia → Anthranilate + H2O + Pyruvate  (cytosol)
   Genes: k141_69_24 and k141_69_25

7. Pyruvate acetaldehydetransferase (decarboxylating) (ACLSa_1)
   2 H+ + Pyruvate + Thiamine diphosphate → 2-(alpha-Hydroxyethyl)thiamine diphosphate + CO2  (cytosol)
   Genes: k141_75_88 and k141_75_93

8. 2-aceto-2-hydroxybutanoate synthase (ACHBS2)
   2-(alpha-Hydroxyethyl)thiamine diphosphate + 2-Oxobutanoate → (S)-2-Aceto-2-hydroxybutanoate + H+ + Thiamine diphosphate  (cytosol)
   Genes: k141_75_88 and k141_75_93

9. PDC
   2-(alpha-Hydroxyethyl)thiamine diphosphate ⇌ Acetaldehyde + Thiamine diphosphate  (cytosol)

10. Acetolactate synthase (ACLSb_1)
   2-(alpha-Hydroxyethyl)thiamine diphosphate + Pyruvate → (S)-2-Acetolactate + H+ + Thiamine diphosphate  (cytosol)
   Genes: k141_75_88 and k141_75_93

11. Arginine deiminase (ARGDI_1)
   L-Arginine + H2O → L-Citrulline + H+ + Ammonia  (cytosol)
   Genes: k141_173_21

12. CTP synthase (NH3) (CTPS1_2)
   ATP + Ammonia + UTP → ADP + CTP + H+ + Phosphate  (cytosol)
   Genes: k141_102_328

13. Cysteine lyase (nadph) (CYSLY3)
   L-Cysteine + H+ + NADPH → L-Alanine + Hydrogen sulfide + NADP+  (cytosol)
   Genes: k141_188_5
   MetaNetX MNXR97005

14. DCMP deaminase (DCMPDA_1)
   DCMP + H2O → DUMP + Ammonia  (cytosol)
   Genes: k141_68_10

15. Diaminohydroxyphosphoribosylaminopyrimidine deaminase (DHPPDA_2)
   2 5 Diamino 6 hydroxy 4 5 phosphoribosylamino pyrimidine + H2O → 5-Amino-6-(5'-phosphoribosylamino)uracil + Ammonia  (cytosol)
   Genes: k141_171_592

16. FGFT
   N2-Formyl-N1-(5-phospho-D-ribosyl)glycinamide + 2 H+ + 5,6,7,8-Tetrahydrofolate → N1-(5-Phospho-D-ribosyl)glycinamide + H2O + 5,10-Methenyltetrahydrofolate  (cytosol)
   Genes: k141_161_14

17. Glutamine synthetase (GLNS_1)
   ATP + L-Glutamate + Ammonia → ADP + L-Glutamine + Phosphate  (cytosol)
   Genes: k141_156_382 or k141_179_22

18. Glutamate dehydrogenase (NADP) (GLUDy_1)
   L-Glutamate + H2O + NADP+ ⇌ 2-Oxoglutarate + 2 H+ + NADPH + Ammonia  (cytosol)
   Genes: k141_75_116

19. Glutamyl tRNA synthetase (GLUTRS_2)
   ATP + L-Glutamate + TRNA (Glu) → AMP + L-Glutamyl-tRNA(Glu) + Diphosphate  (cytosol)
   Genes: k141_75_133

20. Glycine oxidase (GOX)
   Glycine + H2O + O2 → Glyoxylate + Hydrogen peroxide + H+ + Ammonia  (cytosol)
   Genes: k141_102_44

21. Glutaredoxin reductase (GRXR), EC 1.8.4.2
   Glutaredoxin (oxidized) + 2 Reduced glutathione → Glutaredoxin (reduced) + Oxidized glutathione  (cytosol)
   MetaNetX MNXR100431

22. Histidinol dehydrogenase (HISTDa_1)
   L-Histidinol + NAD+ → 2 H+ + L-Histidinal + NADH  (cytosol)
   Genes: k141_139_63

23. Histidinal dehydrogenase (HISTDb_1)
   H2O + L-Histidinal + NAD+ → H+ + L-Histidine + NADH  (cytosol)
   Genes: k141_139_63

24. Hydroxymethylbilane synthase (HMBS_1)
   H2O + 4 Porphobilinogen → 4 H+ + Hydroxymethylbilane + 4 Ammonia  (cytosol)
   Genes: k141_179_71

25. 2C-methyl-D-erythritol 2,4 cyclodiphosphate dehydratase (FRDX) (MECDPDH3_syn)
   2-C-methyl-D-erythritol 2,4-cyclodiphosphate + 2 Reduced ferredoxin + H+ → 2 Oxidized ferredoxin + 1-hydroxy-2-methyl-2-(E)-butenyl 4-diphosphate + H2O  (cytosol)
   Genes: k141_171_191

26. NADH peroxidase (NADHPO), EC 1.11.1.1
   Hydrogen peroxide + H+ + NADH → 2 H2O + NAD+  (cytosol)
   Genes: k141_126_23 or (k141_173_3 and k141_75_104) or (k141_75_104 and k141_75_105)
   Rhea 18509, 18510; KEGG R00090; MetaNetX MNXR101879

27. NADH oxidase (NOX), EC 1.6.3.1, 1.6.3.3
   H+ + NADH + O2 → Hydrogen peroxide + NAD+  (cytosol)
   Genes: k141_126_23 or k141_169_66 or (k141_179_181 and k141_179_182)
   Rhea 11264, 11265; KEGG R07171; MetaNetX MNXR102010

28. L-threonine deaminase (THRD_L_1)
   L-Threonine → 2-Oxobutanoate + H+ + Ammonia  (cytosol)
   Genes: k141_58_10

29. Thiazole phosphate synthesis (THZPSN2)
   S-Adenosyl-L-methionine + ATP + L-Cysteine + 1-deoxy-D-xylulose 5-phosphate + NADPH + L-Tyrosine → 4-Methyl-5-(2-phosphoethyl)-thiazole + L-Alanine + AMP + CO2 + 4-Cresol + 5'-Deoxyadenosine + 2 H2O + H+ + L-Methionine + NADP+ + Diphosphate  (cytosol)
   Genes: k141_102_44

30. Thymidine kinase GTPThymidine (TMDK2)
   GTP + Thymidine → DTMP + GDP + H+  (cytosol)
   Genes: k141_121_59

31. Tryptophan synthase (TRPS3_1)
   C'-(3-Indolyl)-glycerol 3-phosphate → Glyceraldehyde 3-phosphate + Indole  (cytosol)
   Genes: k141_69_19 and k141_69_20

32. Tryptophan synthase (TRPS2_1)
   Indole + L-Serine ⇌ H2O + L-Tryptophan  (cytosol)
   Genes: k141_69_19 and k141_69_20

33. Aromatic amino acid aminotransferase phenylalanine (araphe3)
   Indolepyruvate + L-Phenylalanine ⇌ Phenylpyruvate + L-Tryptophan  (cytosol)
   Genes: k141_171_202

34. Aromatic amino acid aminotransferase phenylalanine (araphe1)
   4-Methyl-2-oxopentanoate + L-Phenylalanine ⇌ L-Leucine + Phenylpyruvate  (cytosol)
   Genes: k141_171_202

35. Aromatic amino acid aminotransferase tryptophan (aratry1)
   4-Methyl-2-oxopentanoate + L-Tryptophan ⇌ Indolepyruvate + L-Leucine  (cytosol)
   Genes: k141_171_202

36. Aromatic amino acid aminotransferase tryptophan (aratry2)
   (S)-3-Methyl-2-oxopentanoate + L-Tryptophan ⇌ L-Isoleucine + Indolepyruvate  (cytosol)
   Genes: k141_171_202

37. Aromatic amino acid aminotransferase phenylalanine (araphe2)
   (S)-3-Methyl-2-oxopentanoate + L-Phenylalanine ⇌ L-Isoleucine + Phenylpyruvate  (cytosol)
   Genes: k141_171_202

38. Aromatic amino acid aminotransferase tyrosine (aratyr2)
   (S)-3-Methyl-2-oxopentanoate + L-Tyrosine ⇌ 3-(4-Hydroxyphenyl)pyruvate + L-Isoleucine  (cytosol)
   Genes: k141_171_202

39. Aromatic amino acid aminotransferase tyrosine (aratyr1)
   4-Methyl-2-oxopentanoate + L-Tyrosine ⇌ 3-(4-Hydroxyphenyl)pyruvate + L-Leucine  (cytosol)
   Genes: k141_171_202

40. Aromatic amino acid aminotransferase tyrosine (aratyr3)
   Phenylpyruvate + L-Tyrosine ⇌ 3-(4-Hydroxyphenyl)pyruvate + L-Phenylalanine  (cytosol)
   Genes: k141_171_202

41. Aromatic amino acid aminotransferase tyrosine (aratyr4)
   Indolepyruvate + L-Tyrosine ⇌ 3-(4-Hydroxyphenyl)pyruvate + L-Tryptophan  (cytosol)
   Genes: k141_171_202

42. L-phenylalanine oxidoreductase (decarboxylating) (PHEOR)
   O2 + L-Phenylalanine → CO2 + H2O + 2 Phenylacetamide  (cytosol)

43. Amidase (AMID2_1)
   H2O + 2 Phenylacetamide → H+ + Ammonia + Phenylacetic acid  (cytosol)
   Genes: k141_102_150

Genes: k141_75_88, k141_75_93, k141_192_5, k141_102_150, k141_14_1, k141_69_24, k141_69_25, k141_173_21, k141_102_328, k141_188_5, k141_68_10, k141_171_592, k141_161_14, k141_156_382, k141_179_22, k141_75_116, k141_75_133, k141_102_44, k141_139_63, k141_179_71, k141_171_191, k141_126_23, k141_173_3, k141_75_104, k141_75_105, k141_169_66, k141_179_181, k141_179_182, k141_58_10, k141_121_59, k141_69_19, k141_69_20, k141_171_202